Biosynthesis of cofactors - Methanofollis aquaemaris
KEGG pathway maqe01240
Organism: Methanofollis aquaemaris (Prokaryotes > Archaea > Methanobacteriota > Methanofollis)
Genes are placed on KEGG's reference pathway by orthology. The organism may not use every step.
Class: Pathway map

## 2-Oxocarboxylic acid chain extension, 2-oxoglutarate => 2-oxoadipate => 2-oxopimelate => 2-oxosuberate (module M00608, complete in this genome)
1) 2-Oxoglutarate + Acetyl-CoA => (R)-2-Hydroxybutane-1,2,4-tricarboxylate. Acetyl-CoA + H2O + 2-Oxoglutarate <=> (R)-2-Hydroxybutane-1,2,4-tricarboxylate + CoA (R00271, EC 2.3.3.14). Catalysed by methanogen homocitrate synthase: aksA (RJ40_05985).
2) (R)-2-Hydroxybutane-1,2,4-tricarboxylate => (Z)-But-1-ene-1,2,4-tricarboxylate. (R)-2-Hydroxybutane-1,2,4-tricarboxylate <=> (Z)-But-1-ene-1,2,4-tricarboxylate + H2O (R03444, EC 4.2.1.114). Catalysed by methanogen homoaconitase large subunit: RJ40_05980; methanogen homoaconitase small subunit: RJ40_05975.
3) (Z)-But-1-ene-1,2,4-tricarboxylate => Homoisocitrate. Homoisocitrate <=> (Z)-But-1-ene-1,2,4-tricarboxylate + H2O (R04371, EC 4.2.1.114). Catalysed by methanogen homoaconitase large subunit: RJ40_05980; methanogen homoaconitase small subunit: RJ40_05975.
- Alternative to steps 2-3: (R)-2-Hydroxybutane-1,2,4-tricarboxylate <=> Homoisocitrate (R09720, EC 4.2.1.114). Catalysed by methanogen homoaconitase large subunit: RJ40_05980; methanogen homoaconitase small subunit: RJ40_05975.
4) Homoisocitrate => 2-Oxoadipate. Homoisocitrate + NAD+ <=> 2-Oxoadipate + CO2 + NADH + H+ (R01934, EC 1.1.1.87). Catalysed by methanogen homoisocitrate dehydrogenase: RJ40_05965.
5) 2-Oxoadipate + Acetyl-CoA => (R)-(Homo)2-citrate. 2-Oxoadipate + Acetyl-CoA + H2O <=> (R)-(Homo)2-citrate + CoA (R08331, EC 2.3.3.-). Catalysed by methanogen homocitrate synthase: aksA.
6) (R)-(Homo)2-citrate => cis-(Homo)2-aconitate. (R)-(Homo)2-citrate <=> cis-(Homo)2-aconitate + H2O (R10392, EC 4.2.1.114). Catalysed by methanogen homoaconitase large subunit: RJ40_05980; methanogen homoaconitase small subunit: RJ40_05975.
7) cis-(Homo)2-aconitate => (-)-threo-Iso(homo)2-citrate. cis-(Homo)2-aconitate + H2O <=> (-)-threo-Iso(homo)2-citrate (R10393, EC 4.2.1.114). Catalysed by methanogen homoaconitase large subunit: RJ40_05980; methanogen homoaconitase small subunit: RJ40_05975.
- Alternative to steps 6-7: (R)-(Homo)2-citrate <=> (-)-threo-Iso(homo)2-citrate (R10391, EC 4.2.1.114). Catalysed by methanogen homoaconitase large subunit: RJ40_05980; methanogen homoaconitase small subunit: RJ40_05975.
8) (-)-threo-Iso(homo)2-citrate => 2-Oxopimelate. (-)-threo-Iso(homo)2-citrate + NAD+ <=> 2-Oxopimelate + CO2 + NADH + H+ (R08214, EC 1.1.1.-). Catalysed by methanogen homoisocitrate dehydrogenase: RJ40_05965.
9) 2-Oxopimelate + Acetyl-CoA => (R)-(Homo)3-citrate. 2-Oxopimelate + Acetyl-CoA + H2O <=> (R)-(Homo)3-citrate + CoA (R08332, EC 2.3.3.-). Catalysed by methanogen homocitrate synthase: aksA.
10) (R)-(Homo)3-citrate => cis-(Homo)3-aconitate. (R)-(Homo)3-citrate <=> cis-(Homo)3-aconitate + H2O (R10395, EC 4.2.1.114). Catalysed by methanogen homoaconitase large subunit: RJ40_05980; methanogen homoaconitase small subunit: RJ40_05975.
11) cis-(Homo)3-aconitate => (-)-threo-Iso(homo)3-citrate. cis-(Homo)3-aconitate + H2O <=> (-)-threo-Iso(homo)3-citrate (R10396, EC 4.2.1.114). Catalysed by methanogen homoaconitase large subunit: RJ40_05980; methanogen homoaconitase small subunit: RJ40_05975.
- Alternative to steps 10-11: (R)-(Homo)3-citrate <=> (-)-threo-Iso(homo)3-citrate (R10394, EC 4.2.1.114). Catalysed by methanogen homoaconitase large subunit: RJ40_05980; methanogen homoaconitase small subunit: RJ40_05975.
12) (-)-threo-Iso(homo)3-citrate => 2-Oxosuberate. (-)-threo-Iso(homo)3-citrate + NAD+ <=> 2-Oxosuberate + CO2 + NADH + H+ (R08215, EC 1.1.1.-). Catalysed by methanogen homoisocitrate dehydrogenase: RJ40_05965.

## De novo pyrimidine biosynthesis, glutamine (+ PRPP) => UMP (module M00051, complete in this genome)
1) L-Glutamine => Carbamoyl phosphate. 2 ATP + L-Glutamine + HCO3- + H2O <=> 2 ADP + Orthophosphate + L-Glutamate + Carbamoyl phosphate (R00575, EC 6.3.5.5). Catalysed by carbamoyl-phosphate synthase large subunit: carB (RJ40_00030); carbamoyl-phosphate synthase small subunit: carA (RJ40_00035).
2) Carbamoyl phosphate => N-Carbamoyl-L-aspartate. Carbamoyl phosphate + L-Aspartate <=> Orthophosphate + N-Carbamoyl-L-aspartate (R01397, EC 2.1.3.2). Catalysed by aspartate carbamoyltransferase catalytic subunit: pyrB (RJ40_10120); aspartate carbamoyltransferase regulatory subunit: RJ40_10115.
3) N-Carbamoyl-L-aspartate => (S)-Dihydroorotate. (S)-Dihydroorotate + H2O <=> N-Carbamoyl-L-aspartate (R01993, EC 3.5.2.3). Catalysed by dihydroorotase: RJ40_12770.
4) (S)-Dihydroorotate => Orotate. (S)-Dihydroorotate + NAD+ <=> Orotate + H+ + NADH (R01869, EC 1.3.1.14). Catalysed by dihydroorotate dehydrogenase electron transfer subunit: RJ40_11400; dihydroorotate dehydrogenase (NAD+) catalytic subunit: RJ40_11405.
5) Orotate + 5-Phospho-alpha-D-ribose 1-diphosphate => Orotidine 5'-phosphate. Orotidine 5'-phosphate + Diphosphate <=> Orotate + 5-Phospho-alpha-D-ribose 1-diphosphate (R01870, EC 2.4.2.10). Catalysed by orotate phosphoribosyltransferase: RJ40_12815.
6) Orotidine 5'-phosphate => UMP. Orotidine 5'-phosphate <=> UMP + CO2 (R00965, EC 4.1.1.23). Catalysed by orotidine-5'-phosphate decarboxylase: pyrF (RJ40_08515).

## F420 biosynthesis, archaea (module M00378, complete in this genome)
1) 5-Amino-6-(1-D-ribitylamino)uracil => 5-Amino-5-(4-hydroxybenzyl)-6-(D-ribitylimino)-5,6-dihydrouracil. 5-Amino-6-(1-D-ribitylamino)uracil + L-Tyrosine + S-Adenosyl-L-methionine <=> 5-Amino-5-(4-hydroxybenzyl)-6-(D-ribitylimino)-5,6-dihydrouracil + Iminoglycine + L-Methionine + 5'-Deoxyadenosine (R12161, EC 2.5.1.147). Catalysed by 5-amino-6-(D-ribitylamino)uracil---L-tyrosine 4-hydroxyphenyl transferase: cofH (RJ40_08105).
2) 5-Amino-5-(4-hydroxybenzyl)-6-(D-ribitylimino)-5,6-dihydrouracil => 7,8-Didemethyl-8-hydroxy-5-deazariboflavin. 5-Amino-5-(4-hydroxybenzyl)-6-(D-ribitylimino)-5,6-dihydrouracil + S-Adenosyl-L-methionine <=> 7,8-Didemethyl-8-hydroxy-5-deazariboflavin + Ammonia + L-Methionine + 5'-Deoxyadenosine (R12162, EC 4.3.1.32). Catalysed by 7,8-didemethyl-8-hydroxy-5-deazariboflavin synthase: cofG (RJ40_09445).
3) New starting compound: (2S)-2-Phospholactate => (2S)-Lactyl-2-diphospho-5'-guanosine. (2S)-2-Phospholactate + GTP <=> (2S)-Lactyl-2-diphospho-5'-guanosine + Diphosphate (R09397, EC 2.7.7.68). Catalysed by 2-phospho-L-lactate/phosphoenolpyruvate guanylyltransferase: cofC (RJ40_09450).
4) (2S)-Lactyl-2-diphospho-5'-guanosine + 7,8-Didemethyl-8-hydroxy-5-deazariboflavin => Coenzyme F420-0. 7,8-Didemethyl-8-hydroxy-5-deazariboflavin + (2S)-Lactyl-2-diphospho-5'-guanosine <=> Coenzyme F420-0 + GMP (R09398, EC 2.7.8.28). Catalysed by LPPG:FO 2-phospho-L-lactate transferase: RJ40_06725.
5) Coenzyme F420-0 => Coenzyme F420-1. Coenzyme F420-0 + GTP + L-Glutamate <=> Coenzyme F420-1 + GDP + Orthophosphate (R09399, EC 6.3.2.31). Catalysed by coenzyme F420-0:L-glutamate ligase / coenzyme F420-1:gamma-L-glutamate ligase: RJ40_02875.
6) Coenzyme F420-1 => Coenzyme F420. Coenzyme F420-1 + GTP + L-Glutamate <=> Coenzyme F420 + GDP + Orthophosphate (R09400, EC 6.3.2.34). Catalysed by coenzyme F420-0:L-glutamate ligase / coenzyme F420-1:gamma-L-glutamate ligase: RJ40_02875.

## Pyrimidine ribonucleotide biosynthesis, UMP => UDP/UTP,CDP/CTP (module M00052, complete in this genome)
1) UMP <=> UDP. ATP + UMP <=> ADP + UDP (R00158, EC 2.7.4.22). Catalysed by uridylate kinase: pyrH (RJ40_03745).
2) UDP <=> UTP. ATP + UDP <=> ADP + UTP (R00156, EC 2.7.4.6). Catalysed by nucleoside-diphosphate kinase: RJ40_10925.
3) UTP => CTP. ATP + UTP + Ammonia <=> ADP + Orthophosphate + CTP (R00571, EC 6.3.4.2). Catalysed by CTP synthase: RJ40_03350. Alternatively: ATP + UTP + L-Glutamine + H2O <=> ADP + Orthophosphate + CTP + L-Glutamate (R00573, EC 6.3.4.2). Catalysed by CTP synthase: RJ40_03350.
4) CTP <=> CDP. ATP + CDP <=> ADP + CTP (R00570, EC 2.7.4.6). Catalysed by nucleoside-diphosphate kinase: RJ40_10925.

## Molybdenum cofactor biosynthesis, GTP => molybdenum cofactor (module M00880, complete in this genome)
1) GTP => (8S)-3',8-Cyclo-7,8-dihydroguanosine 5'-triphosphate. GTP + S-Adenosyl-L-methionine + Reduced acceptor <=> (8S)-3',8-Cyclo-7,8-dihydroguanosine 5'-triphosphate + 5'-Deoxyadenosine + L-Methionine + Acceptor (R09394, EC 4.1.99.22). Catalysed by GTP 3',8-cyclase: moaA (RJ40_02495).
2) (8S)-3',8-Cyclo-7,8-dihydroguanosine 5'-triphosphate => Precursor Z. (8S)-3',8-Cyclo-7,8-dihydroguanosine 5'-triphosphate + H2O <=> Precursor Z + Diphosphate (R11372, EC 4.6.1.17). Catalysed by cyclic pyranopterin monophosphate synthase: moaC (RJ40_10150).
3) Precursor Z => Molybdopterin. Precursor Z + 2 Thiocarboxy-[sulfur-carrier protein] <=> Molybdopterin + 2 Sulfur-carrier protein (R09395, EC 2.8.1.12). Catalysed by molybdopterin synthase catalytic subunit: RJ40_00995, RJ40_03670.
4) Molybdopterin => Adenylated molybdopterin. ATP + Molybdopterin <=> Diphosphate + Adenylated molybdopterin (R09726, EC 2.7.7.75). Catalysed by molybdopterin adenylyltransferase: RJ40_07975.
5) Adenylated molybdopterin => Molybdoenzyme molybdenum cofactor. Adenylated molybdopterin + Molybdate <=> Molybdoenzyme molybdenum cofactor + AMP + H2O (R09735, EC 2.10.1.1). Catalysed by molybdopterin molybdotransferase: RJ40_05475, RJ40_05480.

## Thiamine biosynthesis, archaea, AIR (+ NAD+) => TMP/TPP (module M00896, complete in this genome)
1) Glycine + NAD+ => ADP-5-ethyl-4-methylthiazole-2-carboxylate. NAD+ + Glycine + Hydrogen sulfide <=> Nicotinamide + ADP-5-ethyl-4-methylthiazole-2-carboxylate + 3 H2O (R12026, EC 2.4.2.59). Catalysed by sulfide-dependent adenosine diphosphate thiazole synthase: RJ40_07140.
2) ADP-5-ethyl-4-methylthiazole-2-carboxylate => 2-(2-Carboxy-4-methylthiazol-5-yl)ethyl phosphate. Reaction R10711. No gene is listed for this step.
3) New starting compound: Aminoimidazole ribotide => 4-Amino-2-methyl-5-(phosphooxymethyl)pyrimidine. Aminoimidazole ribotide + S-Adenosyl-L-methionine <=> 4-Amino-2-methyl-5-(phosphooxymethyl)pyrimidine + 5'-Deoxyadenosine + L-Methionine + Formate + CO (R03472, EC 4.1.99.17). Catalysed by phosphomethylpyrimidine synthase: thiC (RJ40_00470), thiC (RJ40_08125).
4) 4-Amino-2-methyl-5-(phosphooxymethyl)pyrimidine => 4-Amino-5-hydroxymethyl-2-methylpyrimidine diphosphate. ATP + 4-Amino-2-methyl-5-(phosphooxymethyl)pyrimidine <=> ADP + 4-Amino-5-hydroxymethyl-2-methylpyrimidine diphosphate (R04509, EC 2.7.4.7). Catalysed by hydroxymethylpyrimidine/phosphomethylpyrimidine kinase: thiD (RJ40_03965).
5) 4-Amino-5-hydroxymethyl-2-methylpyrimidine diphosphate + 2-(2-Carboxy-4-methylthiazol-5-yl)ethyl phosphate => Thiamin monophosphate. 4-Amino-5-hydroxymethyl-2-methylpyrimidine diphosphate + 2-(2-Carboxy-4-methylthiazol-5-yl)ethyl phosphate <=> Thiamin monophosphate + Diphosphate + CO2 (R10712, EC 2.5.1.3). Catalysed by thiamine-phosphate pyrophosphorylase: thiE (RJ40_05315).
6) Thiamin monophosphate => Thiamin diphosphate. ATP + Thiamin monophosphate <=> ADP + Thiamin diphosphate (R00617, EC 2.7.4.16). Catalysed by thiamine-monophosphate kinase: thiL (RJ40_09190).

## Adenine ribonucleotide biosynthesis, IMP => ADP,ATP (module M00049, complete in this genome)
1) IMP => N6-(1,2-Dicarboxyethyl)-AMP. GTP + IMP + L-Aspartate <=> GDP + Orthophosphate + N6-(1,2-Dicarboxyethyl)-AMP (R01135, EC 6.3.4.4). Catalysed by adenylosuccinate synthase: RJ40_08000.
2) N6-(1,2-Dicarboxyethyl)-AMP => AMP. N6-(1,2-Dicarboxyethyl)-AMP <=> Fumarate + AMP (R01083, EC 4.3.2.2). Catalysed by adenylosuccinate lyase: RJ40_11370.
3) AMP => ADP. ATP + AMP <=> 2 ADP (R00127, EC 2.7.4.3). Catalysed by adenylate kinase: RJ40_06235; adenylate kinase: RJ40_03330.
4) ADP => ATP. ATP + NDP <=> ADP + Nucleoside triphosphate (R00331, EC 2.7.4.6). Catalysed by nucleoside-diphosphate kinase: RJ40_10925.

## Cobalamin biosynthesis, anaerobic, uroporphyrinogen III => sirohydrochlorin => cobyrinate a,c-diamide (module M00924, partly present)
1) Uroporphyrinogen III => Precorrin 2. 2 S-Adenosyl-L-methionine + Uroporphyrinogen III <=> 2 S-Adenosyl-L-homocysteine + Precorrin 2 (R03194, EC 2.1.1.107). Catalysed by uroporphyrin-III C-methyltransferase: cobA (RJ40_00070).
2) Precorrin 2 => Sirohydrochlorin. Precorrin 2 + NAD+ <=> Sirohydrochlorin + NADH + H+ (R03947, EC 1.3.1.76). Catalysed by precorrin-2 dehydrogenase: RJ40_00095.
3) Sirohydrochlorin => Cobalt-sirohydrochlorin. Sirohydrochlorin + Cobalt ion <=> Cobalt-sirohydrochlorin + 2 H+ (R05807, EC 4.99.1.3). Catalysed by sirohydrochlorin cobalto/nickelchelatase: cfbA (RJ40_03905).
4) Cobalt-sirohydrochlorin => Cobalt-factor III. Cobalt-sirohydrochlorin + S-Adenosyl-L-methionine <=> Cobalt-factor III + S-Adenosyl-L-homocysteine (R05808, EC 2.1.1.151). Catalysed by precorrin-2/cobalt-factor-2 C20-methyltransferase: RJ40_11070.
5) Cobalt-factor III => Cobalt-precorrin 4. S-Adenosyl-L-methionine + Cobalt-factor III + Reduced acceptor <=> S-Adenosyl-L-homocysteine + Cobalt-precorrin 4 + Acceptor (R11580, EC 2.1.1.272). Catalysed by precorrin-3B C17-methyltransferase / cobalt-factor III methyltransferase: cobJ (RJ40_11085).
6) Cobalt-precorrin 4 => Cobalt-precorrin 5A. Cobalt-precorrin 4 + S-Adenosyl-L-methionine <=> Cobalt-precorrin 5A + S-Adenosyl-L-homocysteine (R05810, EC 2.1.1.271). Catalysed by precorrin-4/cobalt-precorrin-4 C11-methyltransferase: RJ40_11075.
7) Cobalt-precorrin 5A => Cobalt-precorrin 5B. Cobalt-precorrin 5A + H2O <=> Cobalt-precorrin 5B + Acetaldehyde (R07772, EC 3.7.1.12). Catalysed by cobalt-precorrin 5A hydrolase: cbiG (RJ40_11080).
8) Cobalt-precorrin 5B => Cobalt-precorrin 6. Cobalt-precorrin 5B + S-Adenosyl-L-methionine <=> Cobalt-precorrin 6 + S-Adenosyl-L-homocysteine (R07773, EC 2.1.1.195). Catalysed by cobalt-precorrin-5B (C1)-methyltransferase: RJ40_11095.
9) Cobalt-precorrin 6 => Cobalt-dihydro-precorrin 6. Reaction R05812. No gene is listed for this step.
10) Cobalt-dihydro-precorrin 6 => Cobalt-precorrin 7. Cobalt-dihydro-precorrin 6 + S-Adenosyl-L-methionine <=> Cobalt-precorrin 7 + S-Adenosyl-L-homocysteine + CO2 (R07774, EC 2.1.1.196). Catalysed by cobalt-precorrin-6B (C15)-methyltransferase: RJ40_11065.
11) Cobalt-precorrin 7 => Cobalt-precorrin 8. Cobalt-precorrin 7 + S-Adenosyl-L-methionine <=> Cobalt-precorrin 8 + S-Adenosyl-L-homocysteine (R07775, EC 2.1.1.289). Catalysed by cobalt-precorrin-7 (C5)-methyltransferase: RJ40_11100.
12) Cobalt-precorrin 8 <=> Cobyrinate (R05814, EC 5.4.99.60). Catalysed by precorrin-8X/cobalt-precorrin-8 methylmutase: RJ40_11090.
13) Cobyrinate => Cob(II)yrinate a,c diamide. Cobyrinate + 2 L-Glutamine + 2 ATP + 2 H2O <=> Cob(II)yrinate a,c diamide + 2 L-Glutamate + 2 ADP + 2 Orthophosphate (R05815, EC 6.3.5.11). Catalysed by cobyrinic acid a,c-diamide synthase: RJ40_11110.

## Siroheme biosynthesis, glutamyl-tRNA => siroheme (module M00846, partly present)
1) L-Glutamyl-tRNA(Glu) => (S)-4-Amino-5-oxopentanoate. L-Glutamyl-tRNA(Glu) + NADPH + H+ <=> (S)-4-Amino-5-oxopentanoate + tRNA(Glu) + NADP+ (R04109, EC 1.2.1.70). Catalysed by glutamyl-tRNA reductase: RJ40_00090.
2) (S)-4-Amino-5-oxopentanoate => 5-Aminolevulinate. 5-Aminolevulinate <=> (S)-4-Amino-5-oxopentanoate (R02272, EC 5.4.3.8). Catalysed by glutamate-1-semialdehyde 2,1-aminomutase: hemL (RJ40_00080).
3) 5-Aminolevulinate => Porphobilinogen. 2 5-Aminolevulinate <=> Porphobilinogen + 2 H2O (R00036, EC 4.2.1.24). Catalysed by porphobilinogen synthase: hemB (RJ40_00085).
4) Porphobilinogen => Hydroxymethylbilane. 4 Porphobilinogen + H2O <=> Hydroxymethylbilane + 4 Ammonia (R00084, EC 2.5.1.61). Catalysed by hydroxymethylbilane synthase: hemC (RJ40_00075).
5) Hydroxymethylbilane => Uroporphyrinogen III. Hydroxymethylbilane <=> Uroporphyrinogen III + H2O (R03165, EC 4.2.1.75). Catalysed by uroporphyrinogen-III synthase: RJ40_06470.
6) Uroporphyrinogen III => Precorrin 2. Reaction R03194 (cobA), as in step 1 of module M00924.
7) Precorrin 2 => Sirohydrochlorin. Reaction R03947 (RJ40_00095), as in step 2 of module M00924.
8) Sirohydrochlorin => Siroheme. Reaction R02864. No gene is listed for this step.

## Cobalamin biosynthesis, aerobic, uroporphyrinogen III => precorrin 2 => cobyrinate a,c-diamide (module M00925, partly present)
1) Uroporphyrinogen III => Precorrin 2. Reaction R03194 (cobA), as in step 1 of module M00924.
2) Precorrin 2 => Precorrin 3A. S-Adenosyl-L-methionine + Precorrin 2 <=> S-Adenosyl-L-homocysteine + Precorrin 3A + H+ (R03948, EC 2.1.1.130). Catalysed by precorrin-2/cobalt-factor-2 C20-methyltransferase: RJ40_11070.
3) Precorrin 3A => Precorrin 3B. Reaction R05217. No gene is listed for this step.
4) Precorrin 3B => Precorrin 4. S-Adenosyl-L-methionine + Precorrin 3B <=> S-Adenosyl-L-homocysteine + Precorrin 4 (R05180, EC 2.1.1.131). Catalysed by precorrin-3B C17-methyltransferase / cobalt-factor III methyltransferase: cobJ.
5) Precorrin 4 => Precorrin 5. S-Adenosyl-L-methionine + Precorrin 4 <=> S-Adenosyl-L-homocysteine + Precorrin 5 (R05181, EC 2.1.1.133). Catalysed by precorrin-4/cobalt-precorrin-4 C11-methyltransferase: RJ40_11075.
6) Precorrin 5 => Precorrin 6X. Reaction R05219. No gene is listed for this step.
7) Precorrin 6X => Precorrin 6Y. Reaction R05150. No gene is listed for this step.
8) Precorrin 6Y => Precorrin 8X. Reaction R05149. No gene is listed for this step.
9) Precorrin 8X <=> Hydrogenobyrinate (R05177, EC 5.4.99.61). Catalysed by precorrin-8X/cobalt-precorrin-8 methylmutase: RJ40_11090.
10) Hydrogenobyrinate => Hydrogenobyrinate a,c diamide. Hydrogenobyrinate + 2 L-Glutamine + 2 ATP + 2 H2O <=> Hydrogenobyrinate a,c diamide + 2 Orthophosphate + 2 L-Glutamate + 2 ADP (R05224, EC 6.3.5.9). Catalysed by cobyrinic acid a,c-diamide synthase: RJ40_11110.
11) Hydrogenobyrinate a,c diamide => Cob(II)yrinate a,c diamide. Hydrogenobyrinate a,c diamide + Cobalt ion + ATP + H2O <=> Cob(II)yrinate a,c diamide + Orthophosphate + ADP + H+ (R05227, EC 6.6.1.2). Catalysed by cobaltochelatase CobN: cobN (RJ40_11105).

## Coenzyme A biosynthesis, archaea, 2-oxoisovalerate => 4-phosphopantoate => CoA (module M00914, partly present)
1) 3-Methyl-2-oxobutanoic acid => 2-Dehydropantoate. Reaction R01226. No gene is listed for this step.
2) 2-Dehydropantoate => (R)-Pantoate. (R)-Pantoate + NADP+ <=> 2-Dehydropantoate + NADPH + H+ (R02472, EC 1.1.1.169). Catalysed by 2-dehydropantoate 2-reductase: RJ40_02700, RJ40_11390.
3) (R)-Pantoate => (R)-4-Phosphopantoate. ATP + (R)-Pantoate <=> ADP + (R)-4-Phosphopantoate (R09378, EC 2.7.1.169). Catalysed by pantoate kinase: RJ40_04000.
4) (R)-4-Phosphopantoate => D-4'-Phosphopantothenate. ATP + (R)-4-Phosphopantoate + beta-Alanine <=> AMP + Diphosphate + D-4'-Phosphopantothenate (R09379, EC 6.3.2.36). Catalysed by 4-phosphopantoate---beta-alanine ligase: RJ40_03995.
5) D-4'-Phosphopantothenate => (R)-4'-Phosphopantothenoyl-L-cysteine. CTP + D-4'-Phosphopantothenate + L-Cysteine <=> CMP + Diphosphate + (R)-4'-Phosphopantothenoyl-L-cysteine (R04231, EC 6.3.2.5). Catalysed by phosphopantothenoylcysteine decarboxylase / phosphopantothenate---cysteine ligase: coaBC (RJ40_04005).
6) (R)-4'-Phosphopantothenoyl-L-cysteine => Pantetheine 4'-phosphate. (R)-4'-Phosphopantothenoyl-L-cysteine <=> Pantetheine 4'-phosphate + CO2 (R03269, EC 4.1.1.36). Catalysed by phosphopantothenoylcysteine decarboxylase / phosphopantothenate---cysteine ligase: coaBC.
7) Pantetheine 4'-phosphate => Dephospho-CoA. ATP + Pantetheine 4'-phosphate <=> Diphosphate + Dephospho-CoA (R03035, EC 2.7.7.3). Catalysed by pantetheine-phosphate adenylyltransferase: RJ40_10055.
8) Dephospho-CoA => CoA. GTP + Dephospho-CoA <=> GDP + CoA (R12608, EC 2.7.1.237). Catalysed by GTP-dependent dephospho-CoA kinase: RJ40_07105.

## NAD biosynthesis, aspartate => quinolinate => NAD (module M00115, partly present)
1) L-Aspartate => Iminoaspartate. L-Aspartate + NAD+ <=> Iminoaspartate + NADH + H+ (R07410, EC 1.4.1.21). Catalysed by aspartate dehydrogenase: nadX (RJ40_11555). Alternatively: L-Aspartate + NADP+ <=> Iminoaspartate + NADPH + H+ (R07407, EC 1.4.1.21). Catalysed by aspartate dehydrogenase: nadX.
2) Iminoaspartate => Quinolinate. Quinolinate + 2 H2O + Orthophosphate <=> Iminoaspartate + Glycerone phosphate (R04292, EC 2.5.1.72). Catalysed by quinolinate synthase: nadA (RJ40_01055), nadA (RJ40_11560).
3) Quinolinate => Nicotinate D-ribonucleotide. Nicotinate D-ribonucleotide + Diphosphate + CO2 <=> Quinolinate + 5-Phospho-alpha-D-ribose 1-diphosphate (R03348, EC 2.4.2.19). Catalysed by nicotinate-nucleotide pyrophosphorylase (carboxylating): RJ40_11565.
4) Nicotinate D-ribonucleotide => Deamino-NAD+. Reaction R03005. No gene is listed for this step.
5) Deamino-NAD+ => NAD+. ATP + Deamino-NAD+ + Ammonia <=> AMP + Diphosphate + NAD+ (R00189, EC 6.3.1.5). Catalysed by NAD+ synthase: RJ40_09170.

## Riboflavin biosynthesis, fungi, GTP => riboflavin/FMN/FAD (module M00911, partly present)
1) GTP => 2,5-Diamino-6-(5-phospho-D-ribosylamino)pyrimidin-4(3H)-one. Reaction R00425. No gene is listed for this step.
2) 2,5-Diamino-6-(5-phospho-D-ribosylamino)pyrimidin-4(3H)-one => 2,5-Diamino-6-(5-phospho-D-ribitylamino)pyrimidin-4(3H)-one. 2,5-Diamino-6-(5-phospho-D-ribosylamino)pyrimidin-4(3H)-one + NADH + H+ <=> 2,5-Diamino-6-(5-phospho-D-ribitylamino)pyrimidin-4(3H)-one + NAD+ (R09375, EC 1.1.1.302). Catalysed by 2,5-diamino-6-(ribosylamino)-4(3H)-pyrimidinone 5'-phosphate reductase: RJ40_03555, RJ40_04390, RJ40_04445. Alternatively: 2,5-Diamino-6-(5-phospho-D-ribosylamino)pyrimidin-4(3H)-one + NADPH + H+ <=> 2,5-Diamino-6-(5-phospho-D-ribitylamino)pyrimidin-4(3H)-one + NADP+ (R09376, EC 1.1.1.302). Catalysed by 2,5-diamino-6-(ribosylamino)-4(3H)-pyrimidinone 5'-phosphate reductase: RJ40_03555, RJ40_04390, RJ40_04445.
3) 2,5-Diamino-6-(5-phospho-D-ribitylamino)pyrimidin-4(3H)-one => 5-Amino-6-(5'-phospho-D-ribitylamino)uracil. Reaction R09377. No gene is listed for this step.
4) 5-Amino-6-(5'-phospho-D-ribitylamino)uracil => 5-Amino-6-(1-D-ribitylamino)uracil. Reaction R07280. No gene is listed for this step.
5) New starting compound: D-Ribulose 5-phosphate => L-3,4-Dihydroxybutan-2-one 4-phosphate. D-Ribulose 5-phosphate <=> L-3,4-Dihydroxybutan-2-one 4-phosphate + Formate (R07281, EC 4.1.99.12). Catalysed by 3,4-dihydroxy 2-butanone 4-phosphate synthase: ribB (RJ40_08470).
6) 5-Amino-6-(1-D-ribitylamino)uracil + L-3,4-Dihydroxybutan-2-one 4-phosphate => 6,7-Dimethyl-8-(D-ribityl)lumazine. 5-Amino-6-(1-D-ribitylamino)uracil + L-3,4-Dihydroxybutan-2-one 4-phosphate <=> 6,7-Dimethyl-8-(D-ribityl)lumazine + 2 H2O + Orthophosphate (R04457, EC 2.5.1.78). Catalysed by 6,7-dimethyl-8-ribityllumazine synthase: RJ40_07580.
7) 6,7-Dimethyl-8-(D-ribityl)lumazine => Riboflavin. 2 6,7-Dimethyl-8-(D-ribityl)lumazine <=> Riboflavin + 5-Amino-6-(1-D-ribitylamino)uracil (R00066, EC 2.5.1.9). Catalysed by riboflavin synthase: RJ40_07585.
8) Riboflavin => FMN. Reaction R00549. No gene is listed for this step.
9) FMN => FAD. Reaction R00161. No gene is listed for this step.

## Methanofuran biosynthesis (module M00935, partly present)
1) D-Glyceraldehyde 3-phosphate => (5-Formylfuran-3-yl)methyl phosphate. (5-Formylfuran-3-yl)methyl phosphate + Orthophosphate + 2 H2O <=> 2 D-Glyceraldehyde 3-phosphate (R10935, EC 4.2.3.153). Catalysed by (5-formylfuran-3-yl)methyl phosphate synthase: RJ40_10540.
2) (5-Formylfuran-3-yl)methyl phosphate => [5-(Aminomethyl)furan-3-yl]methyl phosphate. Reaction R11038. No gene is listed for this step.
3) [5-(Aminomethyl)furan-3-yl]methyl phosphate => [5-(Aminomethyl)furan-3-yl]methyl diphosphate. [5-(Aminomethyl)furan-3-yl]methyl phosphate + ATP <=> [5-(Aminomethyl)furan-3-yl]methyl diphosphate + ADP (R11039, EC 2.7.4.31). Catalysed by 5-(aminomethyl)-3-furanmethanol phosphate kinase: RJ40_07750.
4) New starting compound: L-Tyrosine => Tyramine. L-Tyrosine <=> Tyramine + CO2 (R00736, EC 4.1.1.25). Catalysed by tyrosine decarboxylase / aspartate 1-decarboxylase: mfnA (RJ40_09395).
5) Tyramine => gamma-Glutamyltyramine. ATP + Tyramine + L-Glutamate <=> ADP + Orthophosphate + gamma-Glutamyltyramine (R10902, EC 6.3.4.24). Catalysed by tyramine---L-glutamate ligase: RJ40_03470.
6) [5-(Aminomethyl)furan-3-yl]methyl diphosphate + gamma-Glutamyltyramine => (4-{4-[2-(gamma-L-Glutamylamino)ethyl]phenoxymethyl}furan-2-yl)methanamine. [5-(Aminomethyl)furan-3-yl]methyl diphosphate + gamma-Glutamyltyramine <=> (4-{4-[2-(gamma-L-Glutamylamino)ethyl]phenoxymethyl}furan-2-yl)methanamine + Diphosphate (R11040, EC 2.5.1.131). Catalysed by (4-(4-[2-(gamma-L-glutamylamino)ethyl]phenoxymethyl)furan-2-yl)methanamine synthase: RJ40_03465.

## Coenzyme F430 biosynthesis, sirohydrochlorin => coenzyme F430 (module M00836, partly present)
1) Sirohydrochlorin => Nickel-sirohydrochlorin. Sirohydrochlorin + Nickel(2+) <=> Nickel-sirohydrochlorin + 2 H+ (R11626, EC 4.99.1.11). Catalysed by sirohydrochlorin cobalto/nickelchelatase: cfbA.
2) Nickel-sirohydrochlorin => Nickel-sirohydrochlorin a,c-diamide. Nickel-sirohydrochlorin + 2 ATP + 2 L-Glutamine + 2 H2O <=> Nickel-sirohydrochlorin a,c-diamide + 2 ADP + 2 L-Glutamate + 2 Orthophosphate (R11627, EC 6.3.5.12). Catalysed by Ni-sirohydrochlorin a,c-diamide synthase: cfbB (RJ40_03890).
3) Nickel-sirohydrochlorin a,c-diamide => 15,17(3)-Seco-F430-17(3)-acid. ATP + Nickel-sirohydrochlorin a,c-diamide + 3 Reduced acceptor + H2O <=> ADP + Orthophosphate + 15,17(3)-Seco-F430-17(3)-acid + 3 Acceptor (R11628, EC 6.3.3.7). Catalysed by Ni-sirohydrochlorin a,c-diamide reductive cyclase subunit CfbD: RJ40_03895.
4) 15,17(3)-Seco-F430-17(3)-acid => Coenzyme F430. 15,17(3)-Seco-F430-17(3)-acid + ATP <=> Coenzyme F430 + ADP + Orthophosphate (R11629, EC 6.4.1.9). Catalysed by coenzyme F430 synthetase: cfbE (RJ40_03900).

## C1-unit interconversion, prokaryotes (module M00140, partly present)
1) Tetrahydrofolate => 5,10-Methylenetetrahydrofolate. 5,10-Methylenetetrahydrofolate + Glycine + H2O <=> Tetrahydrofolate + L-Serine (R00945, EC 2.1.2.1). Catalysed by glycine hydroxymethyltransferase: RJ40_09470.
2) 5,10-Methylenetetrahydrofolate <=> 5,10-Methenyltetrahydrofolate. 5,10-Methylenetetrahydrofolate + NADP+ <=> 5,10-Methenyltetrahydrofolate + NADPH (R01220, EC 1.5.1.5). Catalysed by methylenetetrahydrofolate dehydrogenase (NADP+) / methenyltetrahydrofolate cyclohydrolase: folD (RJ40_09465).
3) 5,10-Methenyltetrahydrofolate <=> 10-Formyltetrahydrofolate. 5,10-Methenyltetrahydrofolate + H2O <=> 10-Formyltetrahydrofolate + H+ (R01655, EC 3.5.4.9). Catalysed by methylenetetrahydrofolate dehydrogenase (NADP+) / methenyltetrahydrofolate cyclohydrolase: folD.
4) 10-Formyltetrahydrofolate => Tetrahydrofolate. Reaction R00943. No gene is listed for this step.

## Further reactions
- L-Glutamate => L-Glutamyl-tRNA(Glu). tRNA(Glu) + L-Glutamate + ATP <=> L-Glutamyl-tRNA(Glu) + Diphosphate + AMP (R05578, EC 6.1.1.17). Catalysed by glutamyl-tRNA synthetase: RJ40_09540.
- Adenylyl-[sulfur-carrier protein] => Thiocarboxy-[sulfur-carrier protein]. [Enzyme]-S-sulfanylcysteine + Adenylyl-[sulfur-carrier protein] + Reduced acceptor <=> AMP + Thiocarboxy-[sulfur-carrier protein] + [Enzyme]-cysteine + Acceptor (R07461, EC 2.8.1.4). Catalysed by tRNA uracil 4-sulfurtransferase: thiI (RJ40_10750).
- 4-Hydroxy-3-polyprenylbenzoate => 2-Polyprenylphenol. 2-Polyprenylphenol + CO2 <=> 4-Hydroxy-3-polyprenylbenzoate (R04985, EC 4.1.1.98). Catalysed by flavin prenyltransferase: RJ40_06735.
- Adenosyl cobyrinate a,c diamide => Adenosyl cobyrinate hexaamide. Adenosyl cobyrinate a,c diamide + 4 L-Glutamine + 4 ATP + 4 H2O <=> Adenosyl cobyrinate hexaamide + 4 L-Glutamate + 4 Orthophosphate + 4 ADP (R05225, EC 6.3.5.10). Catalysed by adenosylcobyric acid synthase: RJ40_04250.
- Adenosyl cobyrinate hexaamide => Adenosyl cobinamide. ATP + Adenosyl cobyrinate hexaamide + (R)-1-Aminopropan-2-ol <=> ADP + Orthophosphate + Adenosyl cobinamide (R07302, EC 6.3.1.10). Catalysed by adenosylcobinamide-phosphate synthase: cobD (RJ40_08015).
- Adenosyl cobyrinate hexaamide => Adenosyl cobinamide phosphate. Adenosyl cobyrinate hexaamide + D-1-Aminopropan-2-ol O-phosphate + ATP <=> Adenosyl cobinamide phosphate + ADP + Orthophosphate (R06529, EC 6.3.1.10). Catalysed by adenosylcobinamide-phosphate synthase: cobD.
- Adenosine-GDP-cobinamide + alpha-Ribazole => Cobamide coenzyme. Cobamide coenzyme + GMP <=> Adenosine-GDP-cobinamide + alpha-Ribazole (R05223, EC 2.7.8.26). Catalysed by adenosylcobinamide-GDP ribazoletransferase: cobS (RJ40_11000).
- L-Formylkynurenine => L-Kynurenine. L-Formylkynurenine + H2O <=> Formate + L-Kynurenine (R01959, EC 3.5.1.9). Catalysed by arylformamidase: RJ40_07005.
- D-Mannose 1-phosphate => GDP-mannose. GTP + D-Mannose 1-phosphate <=> Diphosphate + GDP-mannose (R00885, EC 2.7.7.13). Catalysed by mannose-1-phosphate guanylyltransferase: RJ40_04230.
- 6-(Hydroxymethyl)-7,8-dihydropterin => Dihydropteroate. 6-(Hydroxymethyl)-7,8-dihydropterin + 4-Aminobenzoate <=> Dihydropteroate + H2O (R03066, EC 2.5.1.15). Catalysed by dihydropteroate synthase: folP (RJ40_09460).
- 6-Hydroxymethyl-7,8-dihydropterin diphosphate => Dihydropteroate. 6-Hydroxymethyl-7,8-dihydropterin diphosphate + 4-Aminobenzoate <=> Diphosphate + Dihydropteroate (R03067, EC 2.5.1.15). Catalysed by dihydropteroate synthase: folP.
- L-Valine <=> 3-Methyl-2-oxobutanoic acid. L-Valine + 2-Oxoglutarate <=> 3-Methyl-2-oxobutanoic acid + L-Glutamate (R01214, EC 2.6.1.42). Catalysed by branched-chain amino acid aminotransferase: ilvE (RJ40_03885).
- L-Aspartate => beta-Alanine. L-Aspartate <=> beta-Alanine + CO2 (R00489, EC 4.1.1.11). Catalysed by tyrosine decarboxylase / aspartate 1-decarboxylase: mfnA.
- D-Ribose 5-phosphate + D-Glyceraldehyde 3-phosphate + L-Glutamine => Pyridoxal phosphate. D-Ribose 5-phosphate + D-Glyceraldehyde 3-phosphate + L-Glutamine <=> Pyridoxal phosphate + L-Glutamate + 3 H2O + Orthophosphate (R10089, EC 4.3.3.6). Catalysed by pyridoxal 5'-phosphate synthase pdxS subunit: pdxS (RJ40_08020); pyridoxal 5'-phosphate synthase pdxT subunit: pdxT (RJ40_08025).
- 7,8-Dihydroneopterin 3'-triphosphate => 6-Pyruvoyltetrahydropterin. 7,8-Dihydroneopterin 3'-triphosphate <=> 6-Pyruvoyltetrahydropterin + Triphosphate (R04286, EC 4.2.3.12). Catalysed by 6-pyruvoyltetrahydropterin/6-carboxytetrahydropterin synthase: RJ40_06780.
- 4-Methyl-5-(2-phosphooxyethyl)thiazole + 4-Amino-5-hydroxymethyl-2-methylpyrimidine diphosphate => Thiamin monophosphate. 4-Amino-5-hydroxymethyl-2-methylpyrimidine diphosphate + 4-Methyl-5-(2-phosphooxyethyl)thiazole <=> Diphosphate + Thiamin monophosphate (R03223, EC 2.5.1.3). Catalysed by thiamine-phosphate pyrophosphorylase: thiE.
- NAD+ => NADP+. ATP + NAD+ <=> ADP + NADP+ (R00104, EC 2.7.1.23). Catalysed by NAD+ kinase: RJ40_12430.
- 6-Hydroxymethyl-7,8-dihydropterin diphosphate => N-[(7,8-Dihydropterin-6-yl)methyl]-4-(beta-D-ribofuranosyl)aniline 5'-phosphate. 6-Hydroxymethyl-7,8-dihydropterin diphosphate + 4-(beta-D-Ribofuranosyl)aniline 5'-phosphate <=> N-[(7,8-Dihydropterin-6-yl)methyl]-4-(beta-D-ribofuranosyl)aniline 5'-phosphate + Diphosphate (R10339, EC 2.5.1.105). Catalysed by 7,8-dihydropterin-6-yl-methyl-4-(beta-D-ribofuranosyl)aminobenzene 5'-phosphate synthase: RJ40_06720, RJ40_09775.
- 4-Amino-5-hydroxymethyl-2-methylpyrimidine => 4-Amino-2-methyl-5-(phosphooxymethyl)pyrimidine. ATP + 4-Amino-5-hydroxymethyl-2-methylpyrimidine <=> ADP + 4-Amino-2-methyl-5-(phosphooxymethyl)pyrimidine (R03471, EC 2.7.1.49). Catalysed by hydroxymethylpyrimidine/phosphomethylpyrimidine kinase: thiD.
- 5-(2-Hydroxyethyl)-4-methylthiazole => 4-Methyl-5-(2-phosphooxyethyl)thiazole. ATP + 5-(2-Hydroxyethyl)-4-methylthiazole <=> ADP + 4-Methyl-5-(2-phosphooxyethyl)thiazole (R04448, EC 2.7.1.50). Catalysed by hydroxyethylthiazole kinase: RJ40_05320.
- Enzyme N6-(dihydrolipoyl)lysine <=> Enzyme N6-(lipoyl)lysine. Enzyme N6-(dihydrolipoyl)lysine + NAD+ <=> Enzyme N6-(lipoyl)lysine + NADH + H+ (R07618, EC 1.8.1.4). Catalysed by dihydrolipoyl dehydrogenase: RJ40_09140.
- L-Methionine => S-Adenosyl-L-methionine. Orthophosphate + Diphosphate + S-Adenosyl-L-methionine <=> ATP + L-Methionine + H2O (R00177, EC 2.5.1.6). Catalysed by S-adenosylmethionine synthetase: RJ40_11645.
- Nicotinate => Nicotinate D-ribonucleotide. Nicotinate D-ribonucleotide + Diphosphate + ADP + Orthophosphate <=> Nicotinate + 5-Phospho-alpha-D-ribose 1-diphosphate + ATP + H2O + H+ (R01724, EC 6.3.4.21). Catalysed by nicotinate phosphoribosyltransferase: RJ40_03695.
- L-Cysteine => [Enzyme]-S-sulfanylcysteine. [Enzyme]-cysteine + L-Cysteine <=> [Enzyme]-S-sulfanylcysteine + L-Alanine (R07460, EC 2.8.1.7). Catalysed by cysteine desulfurase: nifS (RJ40_01015), nifS (RJ40_03660), RJ40_09870.

## Modules complete in this genome
- Adenine ribonucleotide biosynthesis, IMP => ADP,ATP (M00049)
- De novo pyrimidine biosynthesis, glutamine (+ PRPP) => UMP (M00051)
- Pyrimidine ribonucleotide biosynthesis, UMP => UDP/UTP,CDP/CTP (M00052)
- F420 biosynthesis, archaea (M00378)
- 2-Oxocarboxylic acid chain extension, 2-oxoglutarate => 2-oxoadipate => 2-oxopimelate => 2-oxosuberate (M00608)
- Molybdenum cofactor biosynthesis, GTP => molybdenum cofactor (M00880)
- Pyridoxal phosphate biosynthesis, R5P + glyceraldehyde-3P + glutamine => pyridoxal-P (M00916)
- Thiamine biosynthesis, archaea, AIR (+ NAD+) => TMP/TPP (M00896)
